Pyrimidine catabolism in Clostridium botulinum H04402 065
Subsystem of AGORA2 Clostridium botulinum H04402 065, a genome-scale metabolic model of Clostridium botulinum H04402 065, version 2.01. It holds 16 reactions and 19 genes.

reaction | equation | compartment | EC | gene rule | PMID
CSND: Cytosine Deaminase | cytosine + H2O + H+ -> Ammonium + uracil | cytosol | 3.5.4.1 | WP_014520969.1 or H04402_RS10195 | -
CYTD: Cytidine Deaminase | Cytidine + H2O + H+ -> Ammonium + Uridine | cytosol | 3.5.4.5 | (WP_014519498.1 or WP_014519561.1 or H04402_RS01395 or H04402_RS14745 or WP_003357963.1) or H04402_RS06155 | -
DCMPDAi: dCMP deaminase irreversible | dCMP + H2O + H+ -> dUMP + Ammonium | cytosol | - | H04402_RS00860 | -
NTD1: 5-Nucleotidase (dUMP) | dUMP + H2O -> Deoxyuridine + phosphate | cytosol | 3.1.3.5, 3.1.3.89 | H04402_RS01305 | -
DCTPAH: dCTP aminohydrolase (dUMP-forming) | dCTP + 2 H2O -> dUMP + Ammonium + Diphosphate | cytosol | - | WP_014519561.1 or WP_014519498.1 or WP_003357963.1 or H04402_RS14745 or H04402_RS01395 | -
DCYTD: Deoxycytidine Deaminase | Deoxycytidine + H2O + H+ -> Deoxyuridine + Ammonium | cytosol | 3.5.4.5 | (WP_014519498.1 or WP_014519561.1 or H04402_RS01395 or H04402_RS14745 or WP_003357963.1) or H04402_RS06155 | -
DHORDnad: NAD dependent dihydoorotic acid dehydrogenase | (S)-dihydroorotate + NAD+ -> H+ + NADH + Orotate | cytosol | - | 941968.4.3305_11.peg or 941968.4.3306_10.peg | -
DHPM1: Dihydropyrimidinase (5, 6-Dihydrouracil) | 5,6-dihydrouracil + H2O -> N-carbamoyl-beta-alaninate + H+ | cytosol | 3.5.2.2 | H04402_RS01680 | -
UPPN: B-Ureidopropionase | N-carbamoyl-beta-alaninate + H2O + 2 H+ -> beta-alanine + CO2 + Ammonium | cytosol | 3.5.1.6 | H04402_RS03535 | -
DHPM2: Dihydropyrimidinase (Dihydrothymine) | 5,6-dihydrothymine + H2O -> 3-Ureidoisobutyrate + H+ | cytosol | 3.5.2.2 | H04402_RS01680 | -
BUP2: Beta-Ureidopropionase (D-3-Amino-Isobutanoate Forming) | 3-Ureidoisobutyrate + H2O + 2 H+ -> D-3-Amino-isobutanoate + CO2 + Ammonium | cytosol | - | H04402_RS03535 | -
DURAD2: Dihydrothymin Dehydrogenase (NADP) | 5,6-dihydrothymine + NADP+ <-> H+ + NADPH + Thymine | cytosol | 1.3.1.2 | H04402_RS14105 | -
DURADi: dihydrouracil dehydrogenase (NADP) irreversible | 5,6-dihydrouracil + NADP+ -> H+ + NADPH + uracil | cytosol | - | H04402_RS14105 | -
DUTPDP: DUTP Diphosphatase | dUTP + H2O -> dUMP + H+ + Diphosphate | cytosol | 3.6.1.-, 3.6.1.23, 3.6.1.9 | H04402_RS06460 or (H04402_RS01765 or WP_014519619.1) | -
MCSNAH1r: 5-Methylcytosine aminohydrolase | 5-Methylcytosine + H2O + H+ -> Ammonium + Thymine | cytosol | 3.5.4.1 | H04402_RS10195 or WP_014520969.1 | -
UP4GH: P1,P4-Bis(5-nucleosyl)-tetraphosphate nucleotidohydrolase | H2O + P1,P4-Bis(5-uridyl) tetraphosphate; UppppU <-> 2 H+ + UMP + UTP | cytosol | 3.6.1.17 | H04402_RS06870 | -